One subsystem of AGORA2 Staphylococcus aureus subsp aureus 21282, a genome-scale metabolic model of Staphylococcus aureus subsp aureus 21282, version 2.01: 4 reactions and 4 genes.

- Adenine + 5-Phospho-alpha-D-ribose 1-diphosphate => AMP + Diphosphate in the cytosol. Adenine Phosphoribosyltransferase (EC 2.4.2.7, 2.4.2.8), encoded by SA21282_RS11070. Rhea 16612; KEGG R00190; MetaNetX MNXR95482.
- Guanine + 5-Phospho-alpha-D-ribose 1-diphosphate => GMP + Diphosphate in the cytosol. Guanine Phosphoribosyltransferase (EC 2.4.2.22, 2.4.2.7, 2.4.2.8), encoded by SA21282_RS13680. Rhea 25427; KEGG R01229; MetaNetX MNXR100409.
- Hypoxanthine + 5-Phospho-alpha-D-ribose 1-diphosphate => IMP + Diphosphate in the cytosol. Hypoxanthine Phosphoribosyltransferase (Hypoxanthine) (EC 2.4.2.8), encoded by SA21282_RS13680. Rhea 17976; KEGG R01132; MetaNetX MNXR100752.
- 5-Phospho-alpha-D-ribose 1-diphosphate + uracil => Diphosphate + UMP in the cytosol. uracil phosphoribosyltransferase (EC 2.4.2.9), encoded by (SA21282_RS10675 or SA21282_RS12830) and SA21282_RS10675. KEGG R00966; MetaNetX MNXR105142.

Subsystem: Nucleotide salvage pathway